Pantothenate and CoA biosynthesis in Kytococcus sedentarius (strain ATCC 14392 / DSM 20547 / CCM 314 / 541)
Subsystem of Path2Models BMID000000140788, a genome-scale metabolic model of Kytococcus sedentarius (strain ATCC 14392 / DSM 20547 / CCM 314 / 541). It holds 14 reactions and 22 genes.
The model assigns no subsystems; reactions are grouped by the KEGG pathway of their KEGG reaction, so a group may be only a fragment of its pathway. Arrows are two-way because the pipeline did not curate directions.

- H(+) + 2 pyruvate ⇌ CO(2) + 2-acetyllactate in the intracellular. pyruvate:pyruvate acetaldehydetransferase (decarboxylating) (EC 2.2.1.6, 4.1.3.18), encoded by Ksed_06130 or MetaCyc_GI4L_609_MONOMER.
- H(+) + 2-acetyllactate + NADPH ⇌ NADP(+) + 2,3-dihydroxy-3-methylbutanoate in the intracellular. 2,3-Dihydroxy-3-methylbutanoate:NADP+ oxidoreductase (isomerizing) (EC 1.1.1.86), encoded by Ksed_09880 or MetaCyc_GI4L_984_MONOMER.
- 2,3-dihydroxy-3-methylbutanoate ⇌ H2O + 3-methyl-2-oxobutanoate in the intracellular. 2,3-Dihydroxy-3-methylbutanoate hydro-lyase (EC 4.2.1.9), no gene assigned.
- 3-methyl-2-oxobutanoate + L-glutamate ⇌ L-valine zwitterion + 2-oxoglutarate in the intracellular. L-Valine:2-oxoglutarate aminotransferase (EC 2.6.1.42, 2.6.1.6), encoded by Ksed_09890 or Ksed_15470 or Ksed_04400 or Ksed_05990 or MetaCyc_GI4L_473_MONOMER or MetaCyc_GI4L_1540_MONOMER or MetaCyc_GI4L_985_MONOMER.
- H(+) + N-[(R)-4-phosphonatopantothenoyl]-L-cysteinate ⇌ CO(2) + D-pantetheine 4'-phosphate in the intracellular. N-[(R)-4'-Phosphopantothenoyl]-L-cysteine carboxy-lyase (EC 4.1.1.36), encoded by Ksed_12740 or MetaCyc_GI4L_1269_MONOMER.
- H(+) + D-pantetheine 4'-phosphate + ADP ⇌ pantetheine + ATP in the intracellular. ATP:pantothenate 4'-phosphotransferase (EC 2.7.1.33, 2.7.1.34), encoded by Ksed_07340.
- H(+) + ATP + D-pantetheine 4'-phosphate ⇌ diphosphate(3-) + 3'-dephospho-CoA(2-) in the intracellular. ATP:pantetheine-4'-phosphate adenylyltransferase (EC 2.7.7.3), encoded by Ksed_10840 or MetaCyc_GI4L_1079_MONOMER.
- H(+) + CoA + ADP ⇌ ATP + 3'-dephospho-CoA(2-) in the intracellular. ATP:dephospho-CoA 3'-phosphotransferase (EC 2.7.1.24), encoded by Ksed_13000 or MetaCyc_GI4L_1295_MONOMER.
- H2O + 3'-dephospho-CoA(2-) ⇌ 2 H(+) + AMP + D-pantetheine 4'-phosphate in the intracellular. Dephospho-CoA nucleotidohydrolase (EC 3.6.1.9), encoded by Ksed_10840.
- H(+) + diphosphate(3-) + AMP + N-[(R)-4-phosphonatopantothenoyl]-L-cysteinate ⇌ ATP + (R)-4'-phosphopantothenate + L-cysteine zwitterion in the intracellular. (R)-4'-Phosphopantothenate:L-cysteine ligase (EC 6.3.2.5), encoded by Ksed_12740.
- (R)-4'-phosphopantothenate + L-cysteine zwitterion + CTP(3-) ⇌ H(+) + diphosphate(3-) + CMP + N-[(R)-4-phosphonatopantothenoyl]-L-cysteinate in the intracellular. (R)-4'-Phosphopantothenate:L-cysteine ligase (EC 6.3.2.5), encoded by Ksed_12740 or MetaCyc_GI4L_1269_MONOMER.
- H(+) + N-[(R)-4-phosphonatopantothenoyl]-L-cysteinate + ADP ⇌ ATP + N-[(R)-pantothenoyl]-L-cysteinate in the intracellular. ATP:pantothenate 4'-phosphotransferase (EC 2.7.1.33), encoded by Ksed_07340.
- H(+) + (R)-4'-phosphopantothenate + ADP ⇌ ATP + (R)-pantothenate in the intracellular. ATP:pantothenate 4'-phosphotransferase (EC 2.7.1.33), encoded by Ksed_07340 or MetaCyc_GI4L_730_MONOMER.
- CoA + apo-[acyl-carrier protein] ⇌ adenosine 3',5'-bisphosphate + holo-[acyl-carrier protein] in the intracellular. CoA:apo-[acyl-carrier-protein] pantetheinephosphotransferase (EC 2.7.8.-, 2.7.8.7), encoded by Ksed_07360 or Ksed_15060 or Ksed_20240.

Genes: Ksed_09890, Ksed_15470, Ksed_04400, Ksed_05990, MetaCyc_GI4L_473_MONOMER, MetaCyc_GI4L_1540_MONOMER, MetaCyc_GI4L_985_MONOMER, Ksed_06130, MetaCyc_GI4L_609_MONOMER, Ksed_13000, MetaCyc_GI4L_1295_MONOMER, Ksed_07360, Ksed_15060, Ksed_20240, Ksed_07340, Ksed_12740, MetaCyc_GI4L_1269_MONOMER, MetaCyc_GI4L_730_MONOMER, Ksed_09880, MetaCyc_GI4L_984_MONOMER, Ksed_10840, MetaCyc_GI4L_1079_MONOMER